Biotin metabolism in Rhodococcus equi NBRC 101255 = C 701
Subsystem of AGORA 1.03 Rhodococcus equi NBRC 101255 = C 701, a genome-scale metabolic model of Rhodococcus equi NBRC 101255 = C 701. It holds 8 reactions and 8 genes.

1. 8-amino-7-oxononanoate synthase, EC 2.3.1.47
   L-alanine + H+ + Pimeloyl-CoA <=> 8-Amino-7-oxononanoate + CO2 + CoA  (cytosol)
   Genes: g.208134.CDS.2640

2. adenosylmethionine-8-amino-7-oxononanoate transaminase, EC 2.6.1.62
   8-Amino-7-oxononanoate + S-Adenosyl-L-methionine <=> S-Adenosyl-4-methylthio-2-oxobutanoate + 7,8-Diaminononanoate  (cytosol)
   Genes: g.208134.CDS.2979 or g.208134.CDS.2040

3. dethiobiotin synthase, EC 6.3.3.3
   ATP + CO2 + 7,8-Diaminononanoate => ADP + Dethiobiotin + 3 H+ + phosphate  (cytosol)
   Genes: g.208134.CDS.2234

4. Biotin synthase, EC 2.8.1.6
   S-Adenosyl-L-methionine + Dethiobiotin + Sulfur => Biotin + 5-Deoxyadenosine + H+ + L-methionine  (cytosol)
   Genes: g.208134.CDS.2062

5. biotin-[acetyl-CoA-carboxylase] ligase, irreversible
   Biotinyl-5-AMP + Diphosphate => ATP + Biotin + H+  (cytosol)
   Genes: g.208134.CDS.3863

6. Biotin sulfoxide reductase
   d-biotin d-sulfoxide + H+ + NADH => Biotin + H2O + NAD+  (cytosol)
   Genes: g.208134.CDS.2736

7. Biotin sulfoxide reductase, EC 1.-.-.-
   d-biotin d-sulfoxide + H+ + NADPH => Biotin + H2O + NADP+  (cytosol)
   Genes: g.208134.CDS.2736

8. biotin-carboxyl-carrier-protein:carbon-dioxide ligase (ADP-forming)
   Holocarboxylase (biotin covalent bound to Lys residue of apoC) + ATP + Bicarbonate => ADP + Carboxybiotin-carboxyl-carrier protein + H+ + phosphate  (cytosol)
   Genes: unknown gene and g.208134.CDS.3663 and g.208134.CDS.3863 and g.208134.CDS.3663

Genes: g.208134.CDS.2979, g.208134.CDS.2040, g.208134.CDS.2640, g.208134.CDS.3863, g.208134.CDS.2736, g.208134.CDS.3663, g.208134.CDS.2062, g.208134.CDS.2234